Glycolysis / Gluconeogenesis in Parabacteroides sp. D13
Subsystem of . (ModelSEED/MicrobiomeNotebooks), a genome-scale metabolic model of Parabacteroides sp. D13. It holds 18 reactions and 31 genes.
The model file names no subsystems; reactions are grouped by the subsystem or pathway that their identifiers have in BiGG, VMH, KEGG or MetaCyc, so a group may be only a fragment of its pathway.

1. ATP:oxaloacetate carboxy-lyase (transphosphorylating;phosphoenolpyruvate-forming), EC 4.1.1.49
   ATP + Oxaloacetate → ADP + CO2 + Phosphoenolpyruvate  (cytosol)
   Genes: LOJHAC_17055

2. ATP:pyruvate 2-O-phosphotransferase, EC 2.7.1.40
   ADP + Phosphoenolpyruvate + H+ → ATP + Pyruvate  (cytosol)
   Genes: LOJHAC_18490

3. pyruvate:thiamin diphosphate acetaldehydetransferase (decarboxylating), EC 1.2.4.1, 2.2.1.6, 4.1.1.1
   Pyruvate + TPP + H+ → CO2 + 2-Hydroxyethyl-ThPP  (cytosol)
   Genes: LOJHAC_13395 or LOJHAC_13400

4. pyruvate:ferredoxin 2-oxidoreductase (CoA-acetylating), EC 1.2.7.-, 1.2.7.1
   CoA + Pyruvate + 2 Oxidizedferredoxin → CO2 + Acetyl-CoA + H+ + 2 Reducedferredoxin  (cytosol)
   Genes: LOJHAC_08545 or LOJHAC_17065 or LOJHAC_08540 or LOJHAC_17060 or LOJHAC_08530 or LOJHAC_17065

5. Acetate:CoA ligase (ADP-forming), EC 6.2.1.13
   ADP + Phosphate + Acetyl-CoA → ATP + CoA + Acetate  (cytosol)
   Genes: LOJHAC_11810

6. Acetate:CoA ligase (AMP-forming), EC 6.2.1.1
   ATP + CoA + Acetate → PPi + AMP + Acetyl-CoA + H+  (cytosol)
   Genes: LOJHAC_14135

7. 2-phospho-D-glycerate hydro-lyase (phosphoenolpyruvate-forming), EC 4.2.1.11
   2-Phospho-D-glycerate ⇌ H2O + Phosphoenolpyruvate  (cytosol)
   Genes: LOJHAC_14665 or LOJHAC_20415

8. D-Glyceraldehyde-3-phosphate:NAD+ oxidoreductase(phosphorylating), EC 1.2.1.12, 1.2.1.59
   NAD + Phosphate + Glyceraldehyde3-phosphate ⇌ NADH + H+ + 1,3-Bisphospho-D-glycerate  (cytosol)
   Genes: LOJHAC_07015

9. ATP:3-phospho-D-glycerate 1-phosphotransferase, EC 2.7.2.3
   ATP + 3-Phosphoglycerate ⇌ ADP + 1,3-Bisphospho-D-glycerate  (cytosol)
   Genes: LOJHAC_04535

10. D-glyceraldehyde-3-phosphate aldose-ketose-isomerase, EC 5.3.1.1
   Glyceraldehyde3-phosphate ⇌ Glycerone-phosphate  (cytosol)
   Genes: LOJHAC_16470

11. 2-Phospho-D-glycerate 2,3-phosphomutase, EC 5.4.2.1, 5.4.2.11, 5.4.2.12
   2-Phospho-D-glycerate ⇌ 3-Phosphoglycerate  (cytosol)
   Genes: LOJHAC_04925 or LOJHAC_16080 or LOJHAC_21130 or LOJHAC_04925 or LOJHAC_21130 or LOJHAC_16230

12. Ethanol:NAD+ oxidoreductase, EC 1.1.1.1, 1.1.1.71
   NAD + Ethanol ⇌ NADH + H+ + Acetaldehyde  (cytosol)
   Genes: LOJHAC_04980 or LOJHAC_13925

13. Acetaldehyde:NAD+ oxidoreductase, EC 1.2.1.3, 1.2.1.5
   H2O + NAD + Acetaldehyde → NADH + Acetate + 2 H+  (cytosol)
   Genes: LOJHAC_13480

14. Acetaldehyde:NADP+ oxidoreductase, EC 1.2.1.3, 1.2.1.4, 1.2.1.5
   H2O + NADP + Acetaldehyde → NADPH + Acetate + 2 H+  (cytosol)
   Genes: LOJHAC_04415

15. alpha-D-Glucose 1-phosphate 1,6-phosphomutase, EC 5.4.2.2, 5.4.2.5
   D-glucose-6-phosphate → Glucose-1-phosphate  (cytosol)
   Genes: LOJHAC_13535

16. D-glucose 1-epimerase, EC 5.1.3.3
   D-Glucose ⇌ beta-D-Glucose  (cytosol)
   Genes: LOJHAC_04210 or LOJHAC_05560 or LOJHAC_22545

17. ATP:alpha-D-glucose 6-phosphotransferase, EC 2.7.1.1, 2.7.1.2
   ATP + ALPHA-D-GLUCOSE ⇌ ADP + H+ + 6-O-phosphonato-alpha-D-glucopyranose  (cytosol)
   Genes: LOJHAC_18550 or LOJHAC_21565 or LOJHAC_01755

18. phosphoglucose mutase, EC 5.4.2.2
   6-O-phosphonato-alpha-D-glucopyranose → Glucose-1-phosphate  (cytosol)
   Genes: LOJHAC_13535

Genes: LOJHAC_17055, LOJHAC_11810, LOJHAC_18490, LOJHAC_07015, LOJHAC_13480, LOJHAC_16470, LOJHAC_04535, LOJHAC_04925, LOJHAC_16080, LOJHAC_21130, LOJHAC_16230, LOJHAC_04980, LOJHAC_13925, LOJHAC_13395, LOJHAC_13400, LOJHAC_14665, LOJHAC_20415, LOJHAC_14135, LOJHAC_13535, LOJHAC_04415, LOJHAC_04210, LOJHAC_05560, LOJHAC_22545, LOJHAC_08545, LOJHAC_17065, LOJHAC_08540, LOJHAC_17060, LOJHAC_08530, LOJHAC_18550, LOJHAC_21565, LOJHAC_01755